One subsystem of Bordetella_SEED_model (cristalzucsd/Achromobacter_xylosoxidans), a genome-scale metabolic model of Achromobacter: 5 reactions and 8 genes.
The model file names no subsystems; reactions are grouped by the subsystem or pathway that their identifiers have in BiGG, VMH, KEGG or MetaCyc, so a group may be only a fragment of its pathway.

1. rxn07266, EC 2.7.8.2
   CDPcholine + 1-Alkyl-2-acylglycerol <-> CMP + H+ + 1-Radyl-2-acyl-sn-glycero-3-phosphocholine  (cytosol_0)
   Genes: fig|222.273.peg.5543

2. Plasmenylethanolamine ethanolamine phosphohydrolase, EC 3.1.4.3
   H2O + Plasmenylethanolamine <-> Phosphoethanolamine + 1-Alkenyl-2-acylglycerol  (cytosol_0)
   Genes: fig|222.273.peg.2527 or fig|222.273.peg.1363 or fig|222.273.peg.5160 or fig|222.273.peg.1934 or fig|222.273.peg.5161 or fig|222.273.peg.1935

3. rxn07261, EC 2.7.8.1
   CMP + 2 H+ + Plasmenylethanolamine <-> CDPethanolamine + 1-Alkenyl-2-acylglycerol  (cytosol_0)
   Genes: fig|222.273.peg.884

4. CDPethanolamine 1 alkyl 2 acylglycerol ethanolaminephosphotransferase, EC 2.7.8.1
   CDPethanolamine + 1-Alkyl-2-acylglycerol <-> CMP + 2 H+ + 1-Alkyl-2-acylglycerophosphoethanolamine  (cytosol_0)
   Genes: fig|222.273.peg.884

5. CDP-choline:1-alkyl-2-acetylglycerol cholinephosphotransferase, EC 2.7.8.2
   CDPcholine + 1-Alkyl-2-acetyl-sn-glycerol <-> CMP + H+ + 2-Acetyl-1-alkyl-sn-glycero-3-phosphocholine  (cytosol_0)
   Genes: fig|222.273.peg.5543

Subsystem: Ether lipid metabolism